A KEGG organism pathway
Organism: Rhizobium sp. BT03 (Prokaryotes > Bacteria > Alphaproteobacteria > Rhizobium)
Projected from a reference pathway through KEGG orthologs, so not all of it need apply to this organism.
Only part of this genome's gene assignments is listed here.

Reaction sequence 1
1) Propanoyl-CoA => (S)-Methylmalonyl-CoA. ATP + Propanoyl-CoA + HCO3- <=> ADP + Orthophosphate + (S)-Methylmalonyl-CoA (R01859, EC 6.4.1.3). Catalysed by propionyl-CoA carboxylase alpha subunit: QMO80_000320.
2) (S)-Methylmalonyl-CoA <=> (R)-Methylmalonyl-CoA. (R)-Methylmalonyl-CoA <=> (S)-Methylmalonyl-CoA (R02765, EC 5.1.99.1). Catalysed by methylmalonyl-CoA/ethylmalonyl-CoA epimerase: mce (QMO80_000959).
3) (R)-Methylmalonyl-CoA <=> Succinyl-CoA (R00833, EC 5.4.99.2). Catalysed by methylmalonyl-CoA mutase: scpA (QMO80_006350).

Further reactions
  4-Methyl-2-oxopentanoate + Thiamin diphosphate => 3-Methyl-1-hydroxybutyl-ThPP. 4-Methyl-2-oxopentanoate + Thiamin diphosphate <=> 3-Methyl-1-hydroxybutyl-ThPP + CO2 (R07601, EC 1.2.4.4). Catalysed by 2-oxoisovalerate dehydrogenase E1 component subunit beta: QMO80_005977.
  3-Methyl-1-hydroxybutyl-ThPP + Enzyme N6-(lipoyl)lysine <=> [Dihydrolipoyllysine-residue (2-methylpropanoyl)transferase] S-(3-methylbutanoyl)dihydrolipoyllysine + Thiamin diphosphate (R07602, EC 1.2.4.4). Catalysed by 2-oxoisovalerate dehydrogenase E1 component subunit beta: QMO80_005977.
  [Dihydrolipoyllysine-residue (2-methylpropanoyl)transferase] S-(3-methylbutanoyl)dihydrolipoyllysine => 3-Methylbutanoyl-CoA + Enzyme N6-(dihydrolipoyl)lysine. 3-Methylbutanoyl-CoA + Enzyme N6-(dihydrolipoyl)lysine <=> CoA + [Dihydrolipoyllysine-residue (2-methylpropanoyl)transferase] S-(3-methylbutanoyl)dihydrolipoyllysine (R04097, EC 2.3.1.168). Catalysed by 2-oxoisovalerate dehydrogenase E2 component (dihydrolipoyl transacylase): QMO80_005976.
  Enzyme N6-(dihydrolipoyl)lysine => Enzyme N6-(lipoyl)lysine. Enzyme N6-(dihydrolipoyl)lysine + NAD+ <=> Enzyme N6-(lipoyl)lysine + NADH + H+ (R07618, EC 1.8.1.4). Catalysed by dihydrolipoyl dehydrogenase: lpdA (QMO80_000607), lpdA (QMO80_002917), lpdA (QMO80_005975).
  3-Methyl-2-oxobutanoic acid + Thiamin diphosphate => 2-Methyl-1-hydroxypropyl-ThPP. 3-Methyl-2-oxobutanoic acid + Thiamin diphosphate <=> 2-Methyl-1-hydroxypropyl-ThPP + CO2 (R07599, EC 1.2.4.4). Catalysed by 2-oxoisovalerate dehydrogenase E1 component subunit beta: QMO80_005977.
  2-Methyl-1-hydroxypropyl-ThPP + Enzyme N6-(lipoyl)lysine <=> [Dihydrolipoyllysine-residue (2-methylpropanoyl)transferase] S-(2-methylpropanoyl)dihydrolipoyllysine + Thiamin diphosphate (R07600, EC 1.2.4.4). Catalysed by 2-oxoisovalerate dehydrogenase E1 component subunit beta: QMO80_005977.
  (S)-3-Methyl-2-oxopentanoic acid + Thiamin diphosphate => 2-Methyl-1-hydroxybutyl-ThPP. (S)-3-Methyl-2-oxopentanoic acid + Thiamin diphosphate <=> 2-Methyl-1-hydroxybutyl-ThPP + CO2 (R07603, EC 1.2.4.4). Catalysed by 2-oxoisovalerate dehydrogenase E1 component subunit beta: QMO80_005977.
  Enzyme N6-(lipoyl)lysine + 2-Methyl-1-hydroxybutyl-ThPP => [Dihydrolipoyllysine-residue (2-methylpropanoyl)transferase] S-(2-methylbutanoyl)dihydrolipoyllysine + Thiamin diphosphate. 2-Methyl-1-hydroxybutyl-ThPP + Enzyme N6-(lipoyl)lysine <=> [Dihydrolipoyllysine-residue (2-methylpropanoyl)transferase] S-(2-methylbutanoyl)dihydrolipoyllysine + Thiamin diphosphate (R07604, EC 1.2.4.4). Catalysed by 2-oxoisovalerate dehydrogenase E1 component subunit beta: QMO80_005977.
  [Dihydrolipoyllysine-residue (2-methylpropanoyl)transferase] S-(2-methylbutanoyl)dihydrolipoyllysine => (S)-2-Methylbutanoyl-CoA + Enzyme N6-(dihydrolipoyl)lysine. (S)-2-Methylbutanoyl-CoA + Enzyme N6-(dihydrolipoyl)lysine <=> CoA + [Dihydrolipoyllysine-residue (2-methylpropanoyl)transferase] S-(2-methylbutanoyl)dihydrolipoyllysine (R03174, EC 2.3.1.168). Catalysed by 2-oxoisovalerate dehydrogenase E2 component (dihydrolipoyl transacylase): QMO80_005976.
  (S)-2-Methylbutanoyl-CoA => 2-Methylbut-2-enoyl-CoA. (S)-2-Methylbutanoyl-CoA + Acceptor <=> 2-Methylbut-2-enoyl-CoA + Reduced acceptor (R03172, EC 1.3.8.1). Catalysed by butyryl-CoA dehydrogenase: QMO80_005979.
  2-Methylbut-2-enoyl-CoA => (2S,3S)-3-Hydroxy-2-methylbutanoyl-CoA. (2S,3S)-3-Hydroxy-2-methylbutanoyl-CoA <=> 2-Methylbut-2-enoyl-CoA + H2O (R04204, EC 4.2.1.17). Catalysed by enoyl-CoA hydratase: QMO80_002219.
  Acetyl-CoA <=> Acetoacetyl-CoA. 2 Acetyl-CoA <=> CoA + Acetoacetyl-CoA (R00238, EC 2.3.1.9). Catalysed by acetyl-CoA C-acetyltransferase: QMO80_002751.
  [Dihydrolipoyllysine-residue (2-methylpropanoyl)transferase] S-(2-methylpropanoyl)dihydrolipoyllysine => 2-Methylpropanoyl-CoA + Enzyme N6-(dihydrolipoyl)lysine. 2-Methylpropanoyl-CoA + Enzyme N6-(dihydrolipoyl)lysine <=> CoA + [Dihydrolipoyllysine-residue (2-methylpropanoyl)transferase] S-(2-methylpropanoyl)dihydrolipoyllysine (R02662, EC 2.3.1.168). Catalysed by 2-oxoisovalerate dehydrogenase E2 component (dihydrolipoyl transacylase): QMO80_005976.
  2-Methylpropanoyl-CoA => 2-Methylprop-2-enoyl-CoA. 2-Methylpropanoyl-CoA + Acceptor <=> 2-Methylprop-2-enoyl-CoA + Reduced acceptor (R02661, EC 1.3.8.1). Catalysed by butyryl-CoA dehydrogenase: QMO80_005979.
  2-Methylprop-2-enoyl-CoA => (S)-3-Hydroxyisobutyryl-CoA. 2-Methylprop-2-enoyl-CoA + H2O <=> (S)-3-Hydroxyisobutyryl-CoA (R04224, EC 4.2.1.17). Catalysed by enoyl-CoA hydratase: QMO80_002219.
  (S)-3-Hydroxyisobutyrate <=> (S)-Methylmalonate semialdehyde. (S)-3-Hydroxyisobutyrate + NAD+ <=> (S)-Methylmalonate semialdehyde + NADH + H+ (R05066, EC 1.1.1.31). Catalysed by 3-hydroxyisobutyrate dehydrogenase: mmsB (QMO80_005444).
  Methylmalonate => (R)-Methylmalonyl-CoA. Methylmalonate + CoA + ATP <=> (R)-Methylmalonyl-CoA + AMP + Diphosphate (R03383, EC 6.2.1.-). Catalysed by malonyl-CoA/methylmalonyl-CoA synthetase: QMO80_004623.
  3-Methylcrotonyl-CoA <=> 3-Hydroxyisovaleryl-CoA. 3-Hydroxyisovaleryl-CoA <=> 3-Methylcrotonyl-CoA + H2O (R04137, EC 4.2.1.17). Catalysed by enoyl-CoA hydratase: QMO80_002219.
  L-3-Aminoisobutanoate <=> (S)-Methylmalonate semialdehyde. L-Alanine + (S)-Methylmalonate semialdehyde <=> Pyruvate + L-3-Aminoisobutanoate (R04187, EC 2.6.1.18). Catalysed by beta-alanine--pyruvate transaminase: QMO80_004907.

This pathway is Valine, leucine and isoleucine degradation - Rhizobium sp. BT03.
KEGG pathway rhiz00280
Class: Metabolism > Amino acid metabolism
